One subsystem of 180_genome (pavan-kumar-s/community_modelling), a genome-scale metabolic model of an organism or community that the file does not name: 36 reactions and 14 genes.

- 2-Oxoglutarate + L-Leucine <=> L-Glutamate + 4MOP in the cytosol. L-Leucine:2-oxoglutarate aminotransferase (EC 2.6.1.42), encoded by NODE_1_1031258_1030212.
- 2-Oxoglutarate + L-Valine <=> L-Glutamate + 3-Methyl-2-oxobutanoate in the cytosol. L-Valine:2-oxoglutarate aminotransferase (EC 2.6.1.42), encoded by NODE_1_1031258_1030212.
- 2-Oxoglutarate + L-Isoleucine <=> L-Glutamate + 3MOP in the cytosol. L-Isoleucine:2-oxoglutarate aminotransferase (EC 2.6.1.42), encoded by NODE_1_1031258_1030212.
- 2-Oxoglutarate + L-3-Amino-isobutyrate <=> L-Glutamate + 3-Oxo-2-methylpropanoate in the cytosol. L-3-Amino-isobutanoate:2-oxoglutarate aminotransferase (EC 2.6.1.22), encoded by NODE_2_123556_122360.
- NAD + CoA + 3MOP => CO2 + NADH + 2-Methylbutyryl-CoA in the cytosol. (S)-3-methyl-2-oxopentanoate:NAD+ 2-oxidoreductase (CoA-methylbutanoylating) (EC 1.2.1.25), encoded by NODE_2_60617_59652 and NODE_2_58036_56651.
- NAD + CoA + 3-Methyl-2-oxobutanoate => CO2 + NADH + Isobutyryl-CoA in the cytosol. 3-methyl-2-oxobutanoate:NAD+ oxidoreductase (CoA-mehtylpropanoylating) (EC 1.2.1.25), encoded by NODE_2_60617_59652 and NODE_2_58036_56651.
- NAD + CoA + 4MOP => CO2 + NADH + Isovaleryl-CoA in the cytosol. 4-methyl-2-oxopentanoate:NAD+ oxidoreductase (CoA-mehtylpropanoylating) (EC 1.2.1.25), encoded by NODE_2_60617_59652 and NODE_2_58036_56651.
- 3-Hydroxypropanoyl-CoA <=> H2O + Acrylyl-CoA in the cytosol. 3-Hydroxypropionyl-CoA hydro-lyase (EC 4.2.1.116), encoded by NODE_1_1844415_1843636 or NODE_1_1845251_1844496 or NODE_1_476354_477106.
- H2O + 3-Hydroxypropanoyl-CoA => 2 H+ + CoA + Hydracrylic acid in the cytosol. rxn02260 (EC 3.1.2.4), encoded by NODE_1_1844400_1843636 or NODE_1_1845233_1844475.
- H2O + 3-Hydroxypropanoyl-CoA => 2 H+ + CoA + Hydracrylic acid in the cytosol. rxn02261 (EC 3.1.2.4), encoded by NODE_1_1844400_1843636 or NODE_1_1845233_1844475.
- 3-Hydroxyisovaleryl-CoA <=> H2O + H+ + Dimethylacryloyl-CoA in the cytosol. 3-Hydroxyisopentyl-CoA hydro-lyase (EC 4.2.1.17), encoded by NODE_1_1844415_1843636.
- (S)-3-Hydroxydodecanoyl-CoA <=> H2O + (2E)-Dodecenoyl-CoA in the cytosol. (S)-3-Hydroxydodecanoyl-CoA hydro-lyase (EC 4.2.1.17), encoded by NODE_1_1844415_1843636.
- 2-methyl-3-hydroxy-butyryl-CoA <=> H2O + Tiglyl-CoA in the cytosol. (2S,3S)-3-Hydroxy-2-methylbutanoyl-CoA hydro-liase (EC 4.2.1.17), encoded by NODE_1_1844415_1843636.
- H+ + NADH + Tiglyl-CoA => NAD + 2-Methylbutyryl-CoA in the cytosol. 2-methyl-branched-chain-acyl-CoA:NAD+ 2-oxidoreductase (EC 1.3.8.5, 1.3.1.52), encoded by NODE_1_1841396_1840275 or NODE_1_489042_490163 or NODE_1_161607_162743.
- H2O + H+ + Tiglyl-CoA <=> 3-Hydroxy-2-methyl-butyryl-CoA in the cytosol. Enoyl-CoA-hydratase-1 (EC 4.2.1.17), encoded by NODE_1_1844415_1843636.
- H2O + Methacrylyl-CoA <=> (S)-3-Hydroxyisobutyryl-CoA in the cytosol. (S)-3-Hydroxyisobutyryl-CoA hydro-lyase (EC 4.2.1.17), encoded by NODE_1_1844415_1843636.
- H2O + (S)-3-Hydroxyisobutyryl-CoA => H+ + CoA + 3-Hydroxyisobutyrate in the cytosol. (S)-3-Hydroxyisobutyryl-CoA hydrolase (EC 3.1.2.4), encoded by NODE_1_1844400_1843636 or NODE_1_1845233_1844475.
- (S)-3-Hydroxyhexadecanoyl-CoA <=> H2O + (2E)-Hexadecenoyl-CoA in the cytosol. (S)-3-Hydroxyhexadecanoyl-CoA hydro-lyase (EC 4.2.1.17), encoded by NODE_1_1844415_1843636.
- (S)-3-Hydroxytetradecanoyl-CoA <=> H2O + (2E)-Tetradecenoyl-CoA in the cytosol. (S)-3-Hydroxytetradecanoyl-CoA hydro-lyase (EC 4.2.1.17), encoded by NODE_1_1844415_1843636.
- (S)-Hydroxydecanoyl-CoA <=> H2O + (2E)-Decenoyl-CoA in the cytosol. (S)-Hydroxydecanoyl-CoA hydro-lyase (EC 4.2.1.17), encoded by NODE_1_1844415_1843636.
- (S)-Hydroxyoctanoyl-CoA <=> H2O + (2E)-Octenoyl-CoA in the cytosol. (S)-Hydroxyoctanoyl-CoA hydro-lyase (EC 4.2.1.17), encoded by NODE_1_1844415_1843636.
- (S)-Hydroxyhexanoyl-CoA <=> H2O + (2E)-Hexenoyl-CoA in the cytosol. (S)-Hydroxyhexanoyl-CoA hydro-lyase (EC 4.2.1.17), encoded by NODE_1_1844415_1843636.
- H2O + cis-2-Methyl-5-isopropylhexa-2,5-dienoyl-CoA <=> 3-Hydroxy-2,6-dimethyl-5-methylene-heptanoyl-CoA in the cytosol. cis-2-Methyl-5-isopropylhexa-2,5-dienoyl-CoA hydro-lyase (EC 4.2.1.17), encoded by NODE_1_1844415_1843636.
- H2O + trans-2-Methyl-5-isopropylhexa-2,5-dienoyl-CoA <=> 3-Hydroxy-2,6-dimethyl-5-methylene-heptanoyl-CoA in the cytosol. trans-2-Methyl-5-isopropylhexa-2,5-dienoyl-CoA hydro-lyase (EC 4.2.1.17), encoded by NODE_1_1844415_1843636.
- H2O + 5-Carboxy-2-pentenoyl-CoA <=> H+ + (3S)-3-Hydroxyadipyl-CoA in the cytosol. (3S)-3-hydroxyacyl-CoA hydro-lyase (EC 4.2.1.17), encoded by NODE_1_1844415_1843636.
- (S)-3-Hydroxyacyl-CoA <=> H2O + trans-2-Enoyl-CoA in the cytosol. (3S)-3-Hydroxyacyl-CoA hydro-lyase (EC 4.2.1.17), encoded by NODE_1_1844415_1843636.
- (R)-3-Hydroxyacyl-CoA <=> H2O + cis-2,3-Dehydroacyl-CoA in the cytosol. (3R)-3-Hydroxyacyl-CoA hydro-lyase (EC 4.2.1.17), encoded by NODE_1_1844415_1843636.
- 3-Hydroxy-OPC8-CoA <=> H2O + trans-2-Enoyl-OPC8-CoA in the cytosol. rxn07679 (EC 4.2.1.17), encoded by NODE_1_1844415_1843636.
- 3-Hydroxy-OPC6-CoA <=> H2O + trans-2-Enoyl-OPC6-CoA in the cytosol. rxn07683 (EC 4.2.1.17), encoded by NODE_1_1844415_1843636.
- 3-Hydroxy-OPC4-CoA <=> H2O + trans-2-Enoyl-OPC4-CoA in the cytosol. rxn07687 (EC 4.2.1.17), encoded by NODE_1_1844415_1843636.
- H2O + (2E)-5-Methylhexa-2,4-dienoyl-CoA <=> 3-Hydroxy-5-methylhex-4-enoyl-CoA in the cytosol. 3-hydroxy-5-methylhex-4-enoyl-CoA hydro-lyase (EC 4.2.1.17), encoded by NODE_1_1844415_1843636.
- (S)-3-Hydroxyoctadecanoyl-CoA <=> H2O + (2E)-Octadecenoyl-CoA in the cytosol. 3-hydroxyacyl-CoA dehydratase (3-hydroxyoctadecanoyl-CoA) (EC 4.2.1.17), encoded by NODE_1_1844415_1843636.
- H2O + H+ + Methacrylyl-CoA <=> 3-Hydroxyisobutyryl-CoA in the cytosol. Enoyl-CoA hydratase (EC 4.2.1.17), encoded by NODE_1_1844415_1843636.
- H2O + 3-Hydroxyisobutyryl-CoA => 2 H+ + CoA + 3-Hydroxyisobutyrate in the cytosol. 3-Hydroxy-2-methylpropanoyl-CoA hydrolase (EC 3.1.2.4), encoded by NODE_1_1844400_1843636 or NODE_1_1845233_1844475.
- H2O + 3-Hydroxyisobutyryl-CoA => 2 H+ + CoA + (2R)-3-hydroxy-2-methylpropanoate in the cytosol. 3-Hydroxy-2-methylpropanoyl-CoA hydrolase (EC 3.1.2.4), encoded by NODE_1_1844400_1843636 or NODE_1_1845233_1844475.
- NAD + (2R)-3-hydroxy-2-methylpropanoate <=> H+ + NADH + (2S)-2-methyl-3-oxopropanoate in the cytosol. 3-Hydroxy-2-methylpropanoate:NAD+ oxidoreductase (EC 1.1.1.35), encoded by NODE_1_1842320_1841475 or NODE_1_478629_479453.

Subsystem: L-valine degradation I